A KEGG organism pathway
Organism: Paenibacillus sp. E222 (Prokaryotes > Bacteria > Bacilli > Paenibacillus)
Derived from the reference map by orthology, which does not show that the pathway is active here.

Interactions and regulation (reference wiring, genes placed by orthology):
* Key: -> activation, -| inhibition, => induced expression, =| repressed expression, --- binding, -+- dissociation, ..> indirect effect, -/- lost interaction, ... state change.
* HW560_29200 [MMAB] -> Cob(II)alamin (binding/association)

Genes:
* HW560_29200: cob(I)yrinic acid a,c-diamide adenosyltransferase [K00798; EC 2.5.1.17]
* metH (HW560_18945): (GenBank) methionine synthase [K00548; EC 2.1.1.13]

The pathway described above: Cobalamin transport and metabolism - Paenibacillus sp. E222
KEGG pathway pezz04980
Class: Organismal Systems > Digestive system
